ethanol degradation III in an organism or community that the file does not name
Subsystem of miBC2022_Pumilibacter_muris_CLA_AA_M08-draft (thh32/MiMiC2), a genome-scale metabolic model of an organism or community that the file does not name. It holds 28 reactions and 2 genes.

1. 2,5-dioxopentanoate:NADP+ 5-oxidoreductase, EC 1.2.1.3, 1.1.1.70
   H2O + NADP + 2,5-Dioxopentanoate <-> 2 H+ + 2-Oxoglutarate + NADPH  (cytosol)
   Genes: NODE_4_length_220726_cov_371.739609_109329_111899

2. Acetaldehyde:NAD+ oxidoreductase, EC 1.2.1.3, 1.1.1.70
   H2O + NAD + Acetaldehyde -> 2 H+ + NADH + Acetate  (cytosol)
   Genes: NODE_4_length_220726_cov_371.739609_109329_111899

3. Acetate:CoA ligase (AMP-forming), EC 6.2.1.1
   ATP + CoA + Acetate -> H+ + AMP + PPi + Acetyl-CoA  (cytosol)
   Genes: NODE_11_length_57146_cov_369.013037_50611_49013

4. ATP:acetate adenylyltransferase, EC 6.2.1.1
   ATP + Acetate -> PPi + Acetyl adenylate  (cytosol)
   Genes: NODE_11_length_57146_cov_369.013037_50611_49013

5. acetyl adenylate:CoA acetyltransferase, EC 6.2.1.1
   CoA + Acetyl adenylate -> H+ + AMP + Acetyl-CoA  (cytosol)
   Genes: NODE_11_length_57146_cov_369.013037_50611_49013

6. 3-aminopropanal:NAD+ oxidoreductase, EC 1.2.1.3, 1.1.1.70
   2 H+ + NADH + beta-Alanine <-> H2O + NAD + 3-Aminopropanal  (cytosol)
   Genes: NODE_4_length_220726_cov_371.739609_109329_111899

7. D-Glyceraldehyde:NAD+ oxidoreductase, EC 1.2.1.3, 1.1.1.70
   H2O + NAD + D-Glyceraldehyde -> 2 H+ + NADH + Glycerate  (cytosol)
   Genes: NODE_4_length_220726_cov_371.739609_109329_111899

8. 4-Aminobutyraldehyde:NAD+ oxidoreductase, EC 1.2.1.3, 1.1.1.70
   H2O + NADP + 4-Aminobutanal -> 2 H+ + NADPH + GABA  (cytosol)
   Genes: NODE_4_length_220726_cov_371.739609_109329_111899

9. 4-aminobutanal:NAD+ 1-oxidoreductase, EC 1.2.1.3, 1.1.1.70
   H2O + NAD + 4-Aminobutanal -> 2 H+ + NADH + GABA  (cytosol)
   Genes: NODE_4_length_220726_cov_371.739609_109329_111899

10. Indole-3-acetaldehyde:NAD+ oxidoreductase, EC 1.2.1.3, 1.1.1.70
   H2O + NAD + Indoleacetaldehyde <-> 2 H+ + NADH + Indoleacetate  (cytosol)
   Genes: NODE_4_length_220726_cov_371.739609_109329_111899

11. 2-Propyn-1-al:NAD+ oxidoreductase, EC 1.2.1.3, 1.1.1.70
   H2O + NAD + 2-Propyn-1-al <-> 2 H+ + NADH + Propynoate  (cytosol)
   Genes: NODE_4_length_220726_cov_371.739609_109329_111899

12. D-Glucuronolactone:NAD+ oxidoreductase, EC 1.2.1.3, 1.1.1.70
   2 H2O + NAD + Glucurone -> 3 H+ + NADH + D-Glucarate  (cytosol)
   Genes: NODE_4_length_220726_cov_371.739609_109329_111899

13. 4-Trimethylammoniobutanal:NAD+ 1-oxidoreductase, EC 1.2.1.3, 1.1.1.70
   H2O + NAD + 4-Trimethylammoniobutanal <-> 2 H+ + NADH + gamma-butyrobetaine  (cytosol)
   Genes: NODE_4_length_220726_cov_371.739609_109329_111899

14. 3,4-Dihydroxyphenylacetaldehyde:NAD+ oxidoreductase, EC 1.2.1.3, 1.1.1.70
   H2O + NAD + Protocatechuatealdehyde <-> 2 H+ + NADH + Homoprotocatechuate  (cytosol)
   Genes: NODE_4_length_220726_cov_371.739609_109329_111899

15. (S)-Methylmalonate semialdehyde:NAD+ oxidoreductase, EC 1.2.1.3, 1.1.1.70
   H2O + NAD + 3-Oxo-2-methylpropanoate <-> 2 H+ + NADH + Methylmalonate  (cytosol)
   Genes: NODE_4_length_220726_cov_371.739609_109329_111899

16. Imidazole acetaldehyde:NAD+ oxidoreductase, EC 1.2.1.3, 1.1.1.70
   H2O + NAD + Imidazole acetaldehyde <-> 2 H+ + NADH + 4-Imidazoleacetate  (cytosol)
   Genes: NODE_4_length_220726_cov_371.739609_109329_111899

17. 3alpha,7alpha-Dihydroxy-5beta-cholestan-26-al:NAD+ oxidoreductase, EC 1.2.1.3, 1.1.1.70
   H2O + NAD + 3alpha,7alpha-Dihydroxy-5beta-cholestan-26-al <-> 2 H+ + NADH + 3alpha,7alpha-Dihydroxy-5beta-cholestanate  (cytosol)
   Genes: NODE_4_length_220726_cov_371.739609_109329_111899

18. 3,4-Dihydroxymandelaldehyde:NAD+ oxidoreductase, EC 1.2.1.3, 1.1.1.70
   H2O + NAD + 3,4-Dihydroxymandelaldehyde <-> 2 H+ + NADH + Dihydroxymandelic acid  (cytosol)
   Genes: NODE_4_length_220726_cov_371.739609_109329_111899

19. 3-Methoxy-4-hydroxyphenylglycolaldehyde:NAD+ oxidoreductase, EC 1.2.1.3, 1.1.1.70
   H2O + NAD + 3-Methoxy-4-hydroxyphenylglycolaldehyde <-> 2 H+ + NADH + Vanillylmandelic acid  (cytosol)
   Genes: NODE_4_length_220726_cov_371.739609_109329_111899

20. 5-Hydroxyindoleacetaldehyde:NAD+ oxidoreductase, EC 1.2.1.3, 1.1.1.70
   H2O + NAD + 5-Hydroxyindoleacetaldehyde <-> 2 H+ + NADH + 5-Hydroxyindoleacetate  (cytosol)
   Genes: NODE_4_length_220726_cov_371.739609_109329_111899

21. N4-Acetylaminobutanal:NAD+ oxidoreductase, EC 1.2.1.3, 1.1.1.70
   H2O + NAD + N4-Acetylaminobutanal <-> 2 H+ + NADH + 4-Acetamidobutanoate  (cytosol)
   Genes: NODE_4_length_220726_cov_371.739609_109329_111899

22. Chloroacetaldehyde:NAD+ oxidoreductase, EC 1.2.1.3, 1.1.1.70
   H2O + NAD + 2-Chloroethanal <-> 2 H+ + NADH + Chloroacetic acid  (cytosol)
   Genes: NODE_4_length_220726_cov_371.739609_109329_111899

23. Aldehyde:NAD+ oxidoreductase, EC 1.2.1.3, 1.1.1.70
   H2O + NAD + Perillaldehyde <-> 2 H+ + NADH + Perillic acid  (cytosol)
   Genes: NODE_4_length_220726_cov_371.739609_109329_111899

24. 1-octanal dehydrogenase (NAD+), EC 1.2.1.3, 1.1.1.70
   H2O + NAD + octanal <-> 2 H+ + NADH + octanoate  (cytosol)
   Genes: NODE_4_length_220726_cov_371.739609_109329_111899

25. fatty aldehyde dehydrogenase, EC 1.2.1.3, 1.1.1.70
   H2O + NAD + 1-Octanal <-> 2 H+ + NADH + octanoate  (cytosol)
   Genes: NODE_4_length_220726_cov_371.739609_109329_111899

26. aldehyde dehydrogenase, putative / antiquitin, putative, EC 1.2.1.3, 1.1.1.70
   H2O + NADP + Acetaldehyde -> 2 H+ + NADPH + Acetate  (cytosol)
   Genes: NODE_4_length_220726_cov_371.739609_109329_111899

27. 3-Butyn-1-al:NAD+ oxidoreductase, EC 1.2.1.3, 1.1.1.70
   H2O + NAD + 3-Butyn-1-al <-> 2 H+ + NADH + 3-Butynoate  (cytosol)
   Genes: NODE_4_length_220726_cov_371.739609_109329_111899

28. ALDEHYDE DEHYDROGENASE, EC 1.2.1.3, 1.1.1.70
   H2O + NAD + 2-Oxopropanal -> Pyruvate + 2 H+ + NADH  (cytosol)
   Genes: NODE_4_length_220726_cov_371.739609_109329_111899

Genes: NODE_11_length_57146_cov_369.013037_50611_49013, NODE_4_length_220726_cov_371.739609_109329_111899